Entner-Doudoroff pathway II (non-phosphorylative) in Serinicoccus marinus
Subsystem of Serinicoccus-marinus (paromita98/RECONSTRUCTION-OF-GENOME-SCALE-METABOLIC-MODEL), a genome-scale metabolic model of Serinicoccus marinus. It holds 14 reactions and 3 genes.

1. 2-phospho-D-glycerate hydro-lyase (phosphoenolpyruvate-forming), EC 4.2.1.11
   2-Phospho-D-glycerate <=> H2O + Phosphoenolpyruvate  (cytosol)
   Genes: NZ_CP043808_1_557646_558617
   KEGG R00658; MetaNetX MNXR97932

2. ATP:pyruvate 2-O-phosphotransferase, EC 2.7.1.40
   H+ + ADP + Phosphoenolpyruvate => Pyruvate + ATP  (cytosol)
   Genes: NZ_CP043808_1_1817738_1816320
   KEGG R00200; MetaNetX MNXR103371

3. pyruvate ferredoxin oxidoreductase, EC 1.2.7.1, 1.2.7.2
   H+ + CO2 + Acetyl-CoA + 2 Reducedferredoxin <=> Pyruvate + CoA + 2 Oxidizedferredoxin  (cytosol)

4. PDH2, EC 1.2.7.1, 1.2.7.2
   2 H+ + Pyruvate + CoA + FMN => CO2 + Acetyl-CoA + FMNH2  (cytosol)

5. 2-oxobutanoate:ferredoxin 2-oxidoreductase (CoA-propionylating), EC 1.2.7.1, 1.2.7.2
   CoA + 2-Oxobutyrate + 2 Oxidizedferredoxin => H+ + CO2 + Propionyl-CoA + 2 Reducedferredoxin  (cytosol)

6. GTP:pyruvate 2-O-phosphotransferase, EC 2.7.1.40
   H+ + Phosphoenolpyruvate + GDP => Pyruvate + GTP  (cytosol)
   Genes: NZ_CP043808_1_1817738_1816320
   KEGG R00430; MetaNetX MNXR100460

7. CTP:pyruvate 2-O-phosphotransferase, EC 2.7.1.40
   H+ + Phosphoenolpyruvate + CDP => Pyruvate + CTP  (cytosol)
   Genes: NZ_CP043808_1_1817738_1816320
   KEGG R00572; MetaNetX MNXR103373

8. UTP:pyruvate 2-O-phosphotransferase, EC 2.7.1.40
   H+ + UDP + Phosphoenolpyruvate => Pyruvate + UTP  (cytosol)
   Genes: NZ_CP043808_1_1817738_1816320
   KEGG R00659; MetaNetX MNXR103372

9. ITP:pyruvate 2-O-phosphotransferase, EC 2.7.1.40
   H+ + Phosphoenolpyruvate + IDP => Pyruvate + ITP  (cytosol)
   Genes: NZ_CP043808_1_1817738_1816320
   KEGG R00724; MetaNetX MNXR103374

10. dATP:pyruvate 2-O-phosphotransferase, EC 2.7.1.40
   H+ + Phosphoenolpyruvate + dADP => Pyruvate + dATP  (cytosol)
   Genes: NZ_CP043808_1_1817738_1816320
   KEGG R01138; MetaNetX MNXR97145

11. dGTP:pyruvate 2-O-phosphotransferase, EC 2.7.1.40
   H+ + Phosphoenolpyruvate + dGDP => Pyruvate + dGTP  (cytosol)
   Genes: NZ_CP043808_1_1817738_1816320
   KEGG R01858; MetaNetX MNXR95613

12. NTP:pyruvate O2-phosphotransferase, EC 2.7.1.40
   H+ + Phosphoenolpyruvate + NDP => Pyruvate + NTP  (cytosol)
   Genes: NZ_CP043808_1_1817738_1816320
   KEGG R02320; MetaNetX MNXR107441

13. D-gluconate hydro-lyase (2-dehydro-3-deoxy-D-gluconate-forming), EC 4.2.1.140, 4.2.1.39
   GLCN => H2O + 2-keto-3-deoxygluconate  (cytosol)
   Genes: NZ_CP043808_1_2833011_2831332
   MetaNetX MNXR107047

14. 3-Phospho-D-erythronate hydro-lyase, EC 4.2.1.11
   3-Phospho-D-erythronate <=> H2O + Phosphoenol-4-deoxy-3-tetrulosonate  (cytosol)
   Genes: NZ_CP043808_1_557646_558617
   KEGG R04206; MetaNetX MNXR108733

Genes: NZ_CP043808_1_1817738_1816320, NZ_CP043808_1_557646_558617, NZ_CP043808_1_2833011_2831332